One subsystem of 1899017.0 (lanl/friendlyNets), a genome-scale metabolic model of Candidatus Melainabacteria bacterium MEL.A1: 32 reactions and 15 genes.
The model file names no subsystems; reactions are grouped by the subsystem or pathway that their identifiers have in BiGG, VMH, KEGG or MetaCyc, so a group may be only a fragment of its pathway.

reaction | equation | compartment | EC | gene rule | PMID
(3R)-3-Hydroxybutanoyl-[acyl-carrier-protein] hydro-lyase | (R)-3-Hydroxyoctanoyl-[acyl-carrier protein] <-> (2E)-Octenoyl-[acp] + H2O | cytosol | 2.3.1.85, 2.3.1.86, 4.2.1.58 | AOR38877.1 | -
Octanoyl-[acyl-carrier protein]:malonyl-CoA C-acyltransferase(decarboxylating, oxoacyl- and enoyl-reducing) | NADH + H+ + (2E)-Octenoyl-[acp] -> Octanoyl-ACP + NAD | cytosol | 1.3.1.9, 2.3.1.86 | AOR38365.1 | -
Octanoyl-[acyl-carrier protein]:malonyl-[acyl-carrier-protein] C-acyltransferase (decarboxylating) | Octanoyl-ACP + Malonyl-acyl-carrierprotein- -> CO2 + 3-oxodecanoyl-acp + ACP | cytosol | 2.3.1.179, 2.3.1.180, 2.3.1.41 | AOR38631.1 or AOR38706.1 | -
(3R)-3-Hydroxydecanoyl-[acyl-carrier-protein]:NADP+ oxidoreductase | (R)-3-Hydroxydecanoyl-[acyl-carrier protein] + NADP <-> 3-oxodecanoyl-acp + NADPH + H+ | cytosol | 1.1.1.100, 2.3.1.85, 2.3.1.86 | AOR38633.1 | -
[Acyl-carrier-protein] acetyltransferase | hexadecanoyl-acp + CoA + H+ <-> Palmitoyl-CoA + ACP | cytosol | - | AOR38635.1 | -
Malonyl-CoA:[acyl-carrier-protein] S-malonyltransferase | H+ + Malonyl-CoA + ACP <-> CoA + Malonyl-acyl-carrierprotein- | cytosol | 2.3.1.39, 2.3.1.85, 2.3.1.86 | AOR38709.1 or AOR38632.1 or AOR38710.1 or AOR38635.1 | -
butyryl-[acyl-carrier protein]:malonyl-[acyl-carrier-protein] C-acyltransferase (decarboxylating) | Butyryl-ACP + Malonyl-acyl-carrierprotein- -> 3-Oxohexanoyl-[acp] + CO2 + ACP | cytosol | 2.3.1.179, 2.3.1.180, 2.3.1.41 | AOR38631.1 or AOR38706.1 or AOR38705.1 | -
(3R)-3-Hydroxyhexanoyl-[acyl-carrier-protein]:NADP+ oxidoreductase | D-3-Hydroxyhexanoyl-[acp] + NADP <-> NADPH + 3-Oxohexanoyl-[acp] | cytosol | 1.1.1.100, 2.3.1.85, 2.3.1.86 | AOR38633.1 | -
acetyl-CoA:[acyl-carrier-protein] S-acetyltransferase | Acetyl-CoA + ACP <-> CoA + Acetyl-ACP | cytosol | 2.3.1.179, 2.3.1.180, 2.3.1.38 | AOR38709.1 or AOR38632.1 or AOR38710.1 | -
Acyl-[acyl-carrier-protein]:malonyl-[acyl-carrier-protein] C-acyltransferase (decarboxylating) | Acetyl-ACP + Malonyl-acyl-carrierprotein- -> CO2 + Acetoacetyl-ACP + ACP | cytosol | 2.3.1.179, 2.3.1.180, 2.3.1.41 | AOR38631.1 or AOR38706.1 or AOR38705.1 | -
(3R)-3-Hydroxybutanoyl-[acyl-carrier protein]:NADP+ oxidoreductase | NADP + (R)-3-Hydroxybutanoyl-[acyl-carrier protein] <-> NADPH + Acetoacetyl-ACP | cytosol | 1.1.1.100, 2.3.1.85, 2.3.1.86 | AOR38633.1 | -
hexanoyl-[acyl-carrier protein]:malonyl-[acyl-carrier-protein] C-acyltransferase (decarboxylating) | Hexanoyl-ACP + H+ + Malonyl-acyl-carrierprotein- -> 3-oxooctanoyl-acp + CO2 + ACP | cytosol | 2.3.1.179, 2.3.1.180, 2.3.1.41 | AOR38631.1 or AOR38706.1 or AOR38705.1 | -
(3R)-3-Hydroxyoctanoyl-[acyl-carrier-protein]:NADP+ oxidoreductase | NADP + (R)-3-Hydroxyoctanoyl-[acyl-carrier protein] <-> NADPH + H+ + 3-oxooctanoyl-acp | cytosol | 1.1.1.100, 2.3.1.85, 2.3.1.86 | AOR38633.1 | -
FabH | Acetyl-CoA + Malonyl-acyl-carrierprotein- -> Acetoacetyl-ACP + CoA + CO2 | cytosol | 2.3.1.180 | AOR38637.1 | -
Decanoyl-[acyl-carrier protein]:malonyl-[acyl-carrier-protein] C-acyltransferase (decarboxylating) | Decanoyl-ACP + Malonyl-acyl-carrierprotein- -> 3-oxododecanoyl-acp + CO2 + ACP | cytosol | 2.3.1.179, 2.3.1.180, 2.3.1.41 | AOR38631.1 or AOR38706.1 | -
(3R)-3-Hydroxydodecanoyl-[acyl-carrier-protein]:NADP+ oxidoreductase | D-3-Hydroxydodecanoyl-[acp] + NADP <-> NADPH + 3-oxododecanoyl-acp | cytosol | 1.1.1.100, 2.3.1.85, 2.3.1.86 | AOR38633.1 | -
dodecanoyl-[acyl-carrier-protein]:malonyl-[acyl-carrier-protein] C-acyltransferase (decarboxylating) | Dodecanoyl-ACP + Malonyl-acyl-carrierprotein- -> 3-oxotetradecanoyl-acp + CO2 + ACP | cytosol | 2.3.1.179, 2.3.1.180, 2.3.1.41 | AOR38631.1 or AOR38706.1 | -
(3R)-3-Hydroxytetradecanoyl-[acyl-carrier-protein]:NADP+ oxidoreductase | NADP + HMA <-> NADPH + 3-oxotetradecanoyl-acp | cytosol | 1.1.1.100, 2.3.1.85, 2.3.1.86 | AOR38633.1 | -
Tetradecanoyl-[acyl-carrier protein]:malonyl-[acyl-carrier-protein] C-acyltransferase (decarboxylating) | Myristoyl-ACP + Malonyl-acyl-carrierprotein- -> CO2 + 3-oxohexadecanoyl-acp + ACP | cytosol | 2.3.1.179, 2.3.1.180, 2.3.1.41 | AOR38631.1 or AOR38706.1 or AOR38705.1 | -
(3R)-3-Hydroxypalmitoyl-[acyl-carrier-protein]:NADP+ oxidoreductase | R-3-hydroxypalmitoyl-acyl-carrierprotein- + NADP <-> 3-oxohexadecanoyl-acp + NADPH | cytosol | 1.1.1.100, 2.3.1.85, 2.3.1.86 | AOR38633.1 | -
(3R)-3-Hydroxybutanoyl-[acyl-carrier-protein] hydro-lyase | (R)-3-Hydroxybutanoyl-[acyl-carrier protein] <-> But-2-enoyl-[acyl-carrier protein] + H2O | cytosol | 4.2.1.58 | AOR38877.1 | -
Butyryl-[acyl-carrier protein]:malonyl-CoA C-acyltransferase(decarboxylating, oxoacyl- and enoyl-reducing) | NADH + 2 H+ + But-2-enoyl-[acyl-carrier protein] -> NAD + Butyryl-ACP | cytosol | 1.3.1.9, 2.3.1.86 | AOR38365.1 | -
Decanoyl-[acyl-carrier protein]:malonyl-CoA C-acyltransferase(decarboxylating, oxoacyl- and enoyl-reducing) | (2E)-Decenoyl-[acp] + NADH + 2 H+ -> NAD + Decanoyl-ACP | cytosol | 1.3.1.9, 2.3.1.86 | AOR38365.1 | -
(3R)-3-Hydroxybutanoyl-[acyl-carrier-protein] hydro-lyase | D-3-Hydroxyhexanoyl-[acp] <-> (2E)-Hexenoyl-[acp] + H2O | cytosol | 2.3.1.85, 2.3.1.86, 4.2.1.58 | AOR38877.1 | -
Hexanoyl-[acyl-carrier protein]:malonyl-CoA C-acyltransferase(decarboxylating, oxoacyl- and enoyl-reducing) | NADH + H+ + (2E)-Hexenoyl-[acp] -> NAD + Hexanoyl-ACP | cytosol | 1.3.1.9, 2.3.1.86 | AOR38365.1 | -
Palmitate:CoA ligase (AMP-forming) | Palmitate + ATP + CoA -> PPi + AMP + H+ + Palmitoyl-CoA | cytosol | 6.2.1.3 | AOR38927.1 or AOR38785.1 | -
(3R)-3-Hydroxybutanoyl-[acyl-carrier-protein] hydro-lyase | D-3-Hydroxydodecanoyl-[acp] <-> H2O + (2E)-Dodecenoyl-[acp] | cytosol | 2.3.1.85, 2.3.1.86, 4.2.1.58 | AOR38877.1 | -
Dodecanoyl-[acyl-carrier protein]:malonyl-CoA C-acyltransferase(decarboxylating, oxoacyl- and enoyl-reducing) | (2E)-Dodecenoyl-[acp] + NADH + 2 H+ -> Dodecanoyl-ACP + NAD | cytosol | 1.3.1.9, 2.3.1.86 | AOR38365.1 | -
Acetyl-CoA:carbon-dioxide ligase (ADP-forming) | ATP + Acetyl-CoA + H2CO3 -> ADP + Phosphate + H+ + Malonyl-CoA | cytosol | 6.4.1.2 | AOR37781.1 or AOR37780.1 | -
Tetradecanoyl-[acyl-carrier protein]:malonyl-CoA C-acyltransferase(decarboxylating, oxoacyl- and enoyl-reducing) | (2E)-Tetradecenoyl-[acp] + NADH + 2 H+ -> NAD + Myristoyl-ACP | cytosol | 1.3.1.9, 2.3.1.86 | AOR38365.1 | -
(3R)-3-Hydroxypalmitoyl-[acyl-carrier-protein] hydro-lyase | R-3-hydroxypalmitoyl-acyl-carrierprotein- <-> H2O + (2E)-Hexadecenoyl-[acp] | cytosol | 2.3.1.85, 2.3.1.86, 4.2.1.61 | AOR38877.1 | -
Hexadecanoyl-[acyl-carrier protein]:malonyl-CoA C-acyltransferase(decarboxylating, oxoacyl- and enoyl-reducing) | (2E)-Hexadecenoyl-[acp] + NADH + H+ -> NAD + hexadecanoyl-acp | cytosol | 1.3.1.9, 2.3.1.86 | AOR38365.1 | -

Genes: AOR38877.1, AOR38631.1, AOR38706.1, AOR38705.1, AOR38365.1, AOR38637.1, AOR38635.1, AOR38633.1, AOR38709.1, AOR38632.1, AOR38710.1, AOR38927.1, AOR38785.1, AOR37781.1, AOR37780.1

Subsystem: Fatty acid biosynthesis